Organism: Bos taurus
Category: Metabolic
Propagated by homology from PW041648

Steps:
1. NADH + Dihydroxyacetone phosphate + Hydrogen Ion => NAD + Glycerol 3-phosphate; catalyst: Glycerol-3-phosphate dehydrogenase [NAD(+)], cytoplasmic (GPD1)
2. Isoheneicosanoyl-CoA + Glycerol 3-phosphate => Coenzyme A + LPA(i-21:0/0:0); catalyst: Dihydroxyacetone phosphate acyltransferase (GNPAT)
3. Transport: LPA(i-21:0/0:0) [Mitochondrial Outer Membrane] => LPA(i-21:0/0:0) [Endoplasmic Reticulum Membrane]
4. LPA(i-21:0/0:0) + Lauroyl-CoA => Coenzyme A + PA(i-21:0/12:0); catalyst: 1-acyl-sn-glycerol-3-phosphate acyltransferase alpha (AGPAT1)
5. Water + PA(i-21:0/12:0) => DG(i-21:0/12:0/0:0) + Phosphate; catalyst: Lipin 1 (LPIN1)
6. DG(i-21:0/12:0/0:0) + Stearoyl-CoA => Coenzyme A + TG(i-21:0/12:0/18:0); catalyst: Diacylglycerol O-acyltransferase 1 (DGAT1)

Linked pathways:
Glycolysis via Dihydroxyacetone phosphate

Proteins:
Glycerol-3-phosphate dehydrogenase [NAD(+)], cytoplasmic (GPD1, Q5EA88); Dihydroxyacetone phosphate acyltransferase (GNPAT, A4IF87); Lipin 1 (LPIN1, E1BPE8); Diacylglycerol O-acyltransferase 1 (DGAT1, Q8MK44); 1-acyl-sn-glycerol-3-phosphate acyltransferase alpha (AGPAT1, Q95JH2)

Metabolites:
Coenzyme A; DG(i-21:0/12:0/0:0); Dihydroxyacetone phosphate; Glycerol 3-phosphate; Hydrogen Ion; Isoheneicosanoyl-CoA; LPA(i-21:0/0:0); Lauroyl-CoA; NAD; NADH; PA(i-21:0/12:0); Phosphate; Stearoyl-CoA; TG(i-21:0/12:0/18:0); Water

Summary:
A triglyceride (TG, triacylglycerol, TAG, or triacylglyceride) is an ester derived from glycerol and three fatty acids. Triglycerides are the main constituents of body fat in humans and other animals, as well as vegetable fat. They are also present in the blood to enable the bidirectional transference of adipose fat and blood glucose from the liver, and are a major component of human skin oils (Wikipedia). De novo biosynthesis of triglycerides is also known as the phosphatidic acid pathway, and it is mainly associated with the liver and adipose tissue. All membrane-localized enzymes are coloured dark green in the image. First, dihydroxyacetone phosphate (or glycerone phosphate) from glycolysis is used by the cytosolic enzyme glycerol-3-phosphate dehydrogenase [NAD(+)] to synthesize sn-glycerol 3-phosphate. Second, the mitochondrial outer membrane enzyme glycerol-3-phosphate acyltransferase esterifies an acyl-group to the sn-1 position of sn-glycerol 3-phosphate to form 1-acyl-sn-glycerol 3-phosphate (lysophosphatidic acid or LPA). The next three steps are localized to the endoplasmic reticulum membrane. The enzyme 1-acyl-sn-glycerol-3-phosphate acyltransferase converts LPA into phosphatidic acid (1,2-diacyl-sn-glycerol 3-phosphate) by esterifying an acyl-group to the sn-2 position of the glycerol backbone. Next, magnesium-dependent phosphatidate phosphatase catalyzes the conversion of phosphatidic acid into diacylglycerol. Last, the enzyme diacylglycerol O-acyltransferase synthesizes triacylglycerol from diacylglycerol and a fatty acyl-CoA.

References:
PMID 8944226

Pathway: De Novo Triacylglycerol Biosynthesis TG(i-21:0/12:0/18:0) (SMP0111282, PW112325)